One subsystem of A_muciniphila (behzadk/ParaGEM), a genome-scale metabolic model of an organism or community that the file does not name: 7 reactions and 4 genes.
The model file names no subsystems; reactions are grouped by the subsystem or pathway that their identifiers have in BiGG, VMH, KEGG or MetaCyc, so a group may be only a fragment of its pathway.

- Alpha-D-Ribose 5-phosphate <-> D-Ribulose 5-phosphate in the cytosol. Ribose-5-phosphate isomerase (EC 5.3.1.6), no gene assigned.
- D-Ribulose 5-phosphate <-> D-Xylulose 5-phosphate in the cytosol. Ribulose 5-phosphate 3-epimerase (EC 5.1.3.1), encoded by ACD05472_1.
- Alpha-D-Ribose 5-phosphate + D-Xylulose 5-phosphate <-> Glyceraldehyde 3-phosphate + Sedoheptulose 7-phosphate in the cytosol. Transketolase (EC 2.2.1.1), encoded by ACD04368_1.
- D-Erythrose 4-phosphate + D-Xylulose 5-phosphate <-> D-Fructose 6-phosphate + Glyceraldehyde 3-phosphate in the cytosol. Transketolase (EC 2.2.1.1), encoded by ACD04368_1.
- Glyceraldehyde 3-phosphate + Sedoheptulose 7-phosphate <-> D-Erythrose 4-phosphate + D-Fructose 6-phosphate in the cytosol. Transaldolase (EC 2.2.1.2), no gene assigned.
- Sedoheptulose 1,7-bisphosphate <-> Dihydroxyacetone phosphate + D-Erythrose 4-phosphate in the cytosol. Sedoheptulose 1,7-bisphosphate D-glyceraldehyde-3-phosphate-lyase (EC 4.1.2.13), no gene assigned.
- ATP + Sedoheptulose 7-phosphate -> ADP + H+ + Sedoheptulose 1,7-bisphosphate in the cytosol. Phosphofructokinase (s7p) (EC 2.7.1.11), encoded by ACD04054_1 or ACD05489_1.

Subsystem: Pentose phosphate pathway